One subsystem of bin12.mdl (vicru93/Community-scale-metabolic-modelling-in-AD), a genome-scale metabolic model of an organism or community that the file does not name: 9 reactions and 11 genes.
The model file names no subsystems; reactions are grouped by the subsystem or pathway that their identifiers have in BiGG, VMH, KEGG or MetaCyc, so a group may be only a fragment of its pathway.

- NADP + 5-Methyltetrahydrofolate ⇌ NADPH + H+ + 5-10-Methylenetetrahydrofolate in the cytosol. 5-methyltetrahydrofolate:NADP+ oxidoreductase (EC 1.5.1.20), encoded by g_CALWZE01_s_.CDS.148_mRNA and g_CALWZE01_s_.CDS.148.
- NADP + 5-10-Methylenetetrahydrofolate ⇌ NADPH + 5-10-Methenyltetrahydrofolate in the cytosol. 5,10-methylenetetrahydrofolate:NADP+ oxidoreductase (EC 1.5.1.5), encoded by g_CALWZE01_s_.CDS.1020.
- H2O + 5-10-Methenyltetrahydrofolate ⇌ H+ + 10-Formyltetrahydrofolate in the cytosol. 5,10-Methenyltetrahydrofolate 5-hydrolase(decyclizing) (EC 3.5.4.9), encoded by g_CALWZE01_s_.CDS.1020.
- NH3 + 5-10-Methenyltetrahydrofolate → 2 H+ + 5-Formiminotetrahydrofolate in the cytosol. 5-Formiminotetrahydrofolate ammonia-lyase (cyclizing) (EC 4.3.1.4), encoded by g_CALWZE01_s_.CDS.1021 and g_CALWZE01_s_.CDS.1021_mRNA.
- 2 H+ + Tetrahydrofolate + N-Formyl-GAR ⇌ H2O + 5-10-Methenyltetrahydrofolate + GAR in the cytosol. rxn03005 (EC 2.1.2.2), encoded by g_CALWZE01_s_.CDS.655 and g_CALWZE01_s_.CDS.655_mRNA.
- NAD + 5-Methyltetrahydrofolate ⇌ NADH + H+ + 5-10-Methylenetetrahydrofolate in the cytosol. 5-methyltetrahydrofolate:NAD+ oxidoreductase (EC 1.5.1.20), encoded by g_CALWZE01_s_.CDS.148_mRNA and g_CALWZE01_s_.CDS.148.
- Folate + NADPH + H+ → NADP + Dihydrofolate in the cytosol. Dihydrofolate:NADP+ oxidoreductase (EC 1.5.1.3), no gene assigned.
- NADPH + H+ + Dihydrofolate → NADP + Tetrahydrofolate in the cytosol. 5,6,7,8-Tetrahydrofolate:NADP+ oxidoreductase (EC 1.5.1.3), no gene assigned.
- ATP + Formate + Tetrahydrofolate → ADP + Phosphate + 10-Formyltetrahydrofolate in the cytosol. Formate:tetrahydrofolate ligase (ADP-forming) (EC 6.3.4.3), encoded by g_CALWZE01_s_.CDS.1757 and g_CALWZE01_s_.CDS.1022_mRNA and g_CALWZE01_s_.CDS.1757_mRNA and g_CALWZE01_s_.CDS.1022.

Subsystem: One carbon pool by folate